Biosynthesis of secondary metabolites - Xanthomonas oryzae pv. oryzae KACC 10331 (part 2 of 3)
KEGG pathway xoo01110
Organism: Xanthomonas oryzae pv. oryzae KACC 10331 (Prokaryotes > Bacteria > other Gammaproteobacteria > Xanthomonas)
The steps and any description are KEGG's general ones. This genome's genes are matched to them by orthology.

Lysine biosynthesis, DAP aminotransferase pathway, aspartate => lysine (module M00527, partly present):
(3) L-Aspartate 4-semialdehyde <=> (2S,4S)-4-Hydroxy-2,3,4,5-tetrahydrodipicolinate. L-Aspartate 4-semialdehyde + Pyruvate <=> (2S,4S)-4-Hydroxy-2,3,4,5-tetrahydrodipicolinate + H2O (R10147, EC 4.3.3.7). Catalysed by 4-hydroxy-tetrahydrodipicolinate synthase: dapA (XOO2923).
(4) (2S,4S)-4-Hydroxy-2,3,4,5-tetrahydrodipicolinate <=> 2,3,4,5-Tetrahydrodipicolinate. Reaction R04198 or R04199. No gene is listed for this step.
(5) 2,3,4,5-Tetrahydrodipicolinate <=> LL-2,6-Diaminoheptanedioate. Reaction R07613. No gene is listed for this step.
(6) LL-2,6-Diaminoheptanedioate <=> meso-2,6-Diaminoheptanedioate (R02735, EC 5.1.1.7). Catalysed by diaminopimelate epimerase: XOO3997.
(7) meso-2,6-Diaminoheptanedioate <=> L-Lysine. meso-2,6-Diaminoheptanedioate <=> L-Lysine + CO2 (R00451, EC 4.1.1.20). Catalysed by diaminopimelate decarboxylase: lysA (XOO1354); bifunctional diaminopimelate decarboxylase / aspartate kinase: lysA.

Trehalose biosynthesis, D-glucose-1P => trehalose (module M00565, partly present):
(1) D-Glucose 1-phosphate <=> ADP-glucose. Reaction R00948. No gene is listed for this step.
(2) ADP-glucose <=> Amylose. ADP-glucose + Amylose <=> ADP + Amylose (R02421, EC 2.4.1.21). Catalysed by starch synthase: glgA (XOO0112).
(3) Amylose <=> Starch (R02110, EC 2.4.1.18). Catalysed by 1,4-alpha-glucan branching enzyme: glgB2 (XOO0113), glgB1 (XOO0194).
(4) Starch <=> Maltodextrin. Starch + n H2O <=> (n+1) Maltodextrin (R11261, EC 3.2.1.68). Catalysed by isoamylase: glgX (XOO0117), glgX (XOO3349).
(5) Maltodextrin <=> 1-alpha-D-[(1->4)-alpha-D-Glucosyl](n-1)-alpha-D-glucopyranoside (R01824, EC 5.4.99.15). Catalysed by (1->4)-alpha-D-glucan 1-alpha-D-glucosylmutase: glgY (XOO0116).
(6) 1-alpha-D-[(1->4)-alpha-D-Glucosyl](n-1)-alpha-D-glucopyranoside <=> alpha,alpha-Trehalose. 1-alpha-D-[(1->4)-alpha-D-Glucosyl](n-1)-alpha-D-glucopyranoside + H2O <=> alpha,alpha-Trehalose + Maltodextrin (R11256, EC 3.2.1.141). Catalysed by maltooligosyltrehalose trehalohydrolase: GlgB (XOO0114).

Glyoxylate cycle (module M00012, partly present):
(1) Acetyl-CoA + Oxaloacetate <=> Citrate. Citrate + CoA <=> Acetyl-CoA + H2O + Oxaloacetate (R00351, EC 2.3.3.1, 2.3.3.5). Catalysed by citrate synthase: gltA (XOO1154); 2-methylcitrate synthase: prpC (XOO0893).
(2) Citrate <=> cis-Aconitate. Citrate <=> cis-Aconitate + H2O (R01325, EC 4.2.1.3). Catalysed by aconitate hydratase: rpfA (XOO2865); aconitate hydratase 2 / 2-methylisocitrate dehydratase: acnB (XOO2862).
(3) cis-Aconitate <=> Isocitrate. Isocitrate <=> cis-Aconitate + H2O (R01900, EC 4.2.1.3). Catalysed by aconitate hydratase: rpfA; aconitate hydratase 2 / 2-methylisocitrate dehydratase: acnB.
(4) Isocitrate <=> Glyoxylate. Reaction R00479. No gene is listed for this step.
(5) Acetyl-CoA + Glyoxylate => (S)-Malate. Reaction R00472 or R00473 then R10612. No gene is listed for this step.
(6) (S)-Malate <=> Oxaloacetate. (S)-Malate + NAD+ <=> Oxaloacetate + NADH + H+ (R00342, EC 1.1.1.37). Catalysed by malate dehydrogenase: mdh (XOO0971).

Ornithine-ammonia cycle (module M00978, partly present):
(1) Ammonia <=> L-Glutamine. ATP + L-Glutamate + Ammonia <=> ADP + Orthophosphate + L-Glutamine (R00253, EC 6.3.1.2). Catalysed by glutamine synthetase: GlnA (XOO1387), glnA (XOO2782), glnA (XOO2785), glnA (XOO4488).
(2) L-Glutamine <=> Carbamoyl phosphate. 2 ATP + L-Glutamine + HCO3- + H2O <=> 2 ADP + Orthophosphate + L-Glutamate + Carbamoyl phosphate (R00575, EC 6.3.5.5). Catalysed by carbamoyl-phosphate synthase large subunit: carB (XOO2887); carbamoyl-phosphate synthase small subunit: carA (XOO2888).
(3) Carbamoyl phosphate <=> L-Citrulline. Reaction R01398. No gene is listed for this step.
(4) L-Citrulline <=> N-(L-Arginino)succinate. ATP + L-Citrulline + L-Aspartate <=> AMP + Diphosphate + N-(L-Arginino)succinate (R01954, EC 6.3.4.5). Catalysed by argininosuccinate synthase: argG (XOO2675).
(5) N-(L-Arginino)succinate <=> L-Arginine. N-(L-Arginino)succinate <=> Fumarate + L-Arginine (R01086, EC 4.3.2.1). Catalysed by argininosuccinate lyase: argH (XOO2669).
(6) L-Arginine <=> CO2 + Ammonia. Reaction R13308. No gene is listed for this step.

C10-C20 isoprenoid biosynthesis, bacteria (module M00364, partly present):
(1) Dimethylallyl diphosphate + Isopentenyl diphosphate <=> Geranyl diphosphate. Dimethylallyl diphosphate + Isopentenyl diphosphate <=> Diphosphate + Geranyl diphosphate (R01658, EC 2.5.1.1). Catalysed by farnesyl diphosphate synthase: ispA (XOO3299).
(2) Geranyl diphosphate + Isopentenyl diphosphate <=> trans,trans-Farnesyl diphosphate. Geranyl diphosphate + Isopentenyl diphosphate <=> Diphosphate + trans,trans-Farnesyl diphosphate (R02003, EC 2.5.1.10). Catalysed by farnesyl diphosphate synthase: ispA.
(3) trans,trans-Farnesyl diphosphate + Isopentenyl diphosphate <=> Geranylgeranyl diphosphate. Reaction R02061. No gene is listed for this step.

Further reactions:
* 3-Oxo-OPC8-CoA <=> OPC6-CoA. OPC6-CoA + Acetyl-CoA <=> CoA + 3-Oxo-OPC8-CoA (R07891, EC 2.3.1.16). Catalysed by acetyl-CoA acyltransferase: fadA (XOO2538).
* 3-Oxo-OPC6-CoA <=> OPC4-CoA. OPC4-CoA + Acetyl-CoA <=> CoA + 3-Oxo-OPC6-CoA (R07895, EC 2.3.1.16). Catalysed by acetyl-CoA acyltransferase: fadA.
* 3-Oxo-OPC4-CoA <=> (+)-7-Isojasmonic acid CoA. (+)-7-Isojasmonic acid CoA + Acetyl-CoA <=> CoA + 3-Oxo-OPC4-CoA (R07899, EC 2.3.1.16). Catalysed by acetyl-CoA acyltransferase: fadA.
* Acetyl-CoA <=> Acetoacetyl-CoA. 2 Acetyl-CoA <=> CoA + Acetoacetyl-CoA (R00238, EC 2.3.1.16, 2.3.1.9). Catalysed by acetyl-CoA C-acetyltransferase: atoB (XOO1881), yfcY (XOO4084); acetyl-CoA acyltransferase: fadA.
* 1,4-Dihydroxy-2-naphthoyl-CoA <=> 1,4-Dihydroxy-2-naphthoate. 1,4-Dihydroxy-2-naphthoyl-CoA + H2O <=> 1,4-Dihydroxy-2-naphthoate + CoA (R07262, EC 3.1.2.28). Catalysed by 1,4-dihydroxy-2-naphthoyl-CoA hydrolase: PaaI (XOO4497).
* 2-Phosphoglycolate <=> Glycolate. 2-Phosphoglycolate + H2O <=> Glycolate + Orthophosphate (R01334, EC 3.1.3.18). Catalysed by phosphoglycolate phosphatase: gph (XOO0764), idgB (XOO3414).
* Hydrogen peroxide <=> Oxygen. 2 Hydrogen peroxide <=> Oxygen + 2 H2O (R00009, EC 1.11.1.6). Catalysed by catalase: catB (XOO0417), srpA (XOO0447), katE (XOO3423).
* Glyoxylate + L-Glutamate <=> 2-Oxoglutarate + Glycine. Glycine + 2-Oxoglutarate <=> Glyoxylate + L-Glutamate (R00372, EC 2.6.1.-). Catalysed by 2-aminoadipate transaminase: avtA (XOO2895).
* Glycine <=> L-Serine. 5,10-Methylenetetrahydrofolate + Glycine + H2O <=> Tetrahydrofolate + L-Serine (R00945, EC 2.1.2.1). Catalysed by glycine hydroxymethyltransferase: glyA (XOO3860).
* Hydroxypyruvate <=> D-Glycerate. D-Glycerate + NAD+ <=> Hydroxypyruvate + NADH + H+ (R01388, EC 1.1.1.81). Catalysed by glyoxylate/hydroxypyruvate/2-ketogluconate reductase: LdhA (XOO3260).
* Hydroxypyruvate <=> D-Glycerate. D-Glycerate + NADP+ <=> Hydroxypyruvate + NADPH + H+ (R01392, EC 1.1.1.79, 1.1.1.81). Catalysed by glyoxylate/hydroxypyruvate/2-ketogluconate reductase: LdhA.
* Glycine <=> Ammonia. Glycine + Tetrahydrofolate + NAD+ <=> 5,10-Methylenetetrahydrofolate + Ammonia + CO2 + NADH + H+ (R01221, EC 1.4.1.27). Catalysed by glycine cleavage system P protein (glycine dehydrogenase): gcvP (XOO3547); dihydrolipoyl dehydrogenase: lpdA (XOO0722), ldp (XOO2042); glycine cleavage system T protein (aminomethyltransferase): gcvT (XOO1794); glycine cleavage system H protein: gcvH (XOO1795).
* Demethylmenaquinol <=> Menaquinol. Demethylmenaquinol + S-Adenosyl-L-methionine <=> Menaquinol + S-Adenosyl-L-homocysteine (R09736, EC 2.1.1.163). Catalysed by demethylmenaquinone methyltransferase / 2-methoxy-6-polyprenyl-1,4-benzoquinol methylase: ubiE.
* D-Fructose 6-phosphate <=> D-Mannose 6-phosphate. D-Mannose 6-phosphate <=> D-Fructose 6-phosphate (R00772, EC 5.3.1.8). Catalysed by mannose-1-phosphate guanylyltransferase / mannose-6-phosphate isomerase: xanB (XOO0796).
* D-Mannose 6-phosphate <=> D-Mannose 1-phosphate (R01818, EC 5.4.2.8). Catalysed by phosphomannomutase / phosphoglucomutase: algC (XOO0498), xanA (XOO0797).
* D-Mannose 1-phosphate <=> GDP-mannose. GTP + D-Mannose 1-phosphate <=> Diphosphate + GDP-mannose (R00885, EC 2.7.7.13). Catalysed by mannose-1-phosphate guanylyltransferase / mannose-6-phosphate isomerase: xanB.
* L-Galactose <=> L-Galactono-1,4-lactone. L-Galactose + NAD+ <=> L-Galactono-1,4-lactone + NADH + H+ (R07675, EC 1.1.1.122). Catalysed by D-threo-aldose 1-dehydrogenase: Tas (XOO4539).
* Anthraniloyl-CoA <=> 2-Methylquinolin-4-ol. Anthraniloyl-CoA + 2 Malonyl-CoA <=> 2-Methylquinolin-4-ol + 3 CO2 + 3 CoA (R12049, EC 2.3.1.-). Catalysed by acyl carrier protein: acpP (XOO0882), AcpP (XOO4320).
* Indoleglycerol phosphate <=> Indole. Indoleglycerol phosphate <=> Indole + D-Glyceraldehyde 3-phosphate (R02340, EC 4.2.1.20). Catalysed by tryptophan synthase alpha chain: trpA; tryptophan synthase beta chain: trpB.
* L-Methionine <=> S-Adenosyl-L-methionine. Orthophosphate + Diphosphate + S-Adenosyl-L-methionine <=> ATP + L-Methionine + H2O (R00177, EC 2.5.1.6). Catalysed by S-adenosylmethionine synthetase: metK (XOO3791).
* L-Tryptophan <=> 7-Chloro-L-tryptophan. L-Tryptophan + FADH2 + Cl- + Oxygen + H+ <=> 7-Chloro-L-tryptophan + FAD + 2 H2O (R09570, EC 1.14.19.9). Catalysed by tryptophan 7-halogenase: prnA (XOO0248), prnA (XOO0391), prnA (XOO1263).
* Prephenate <=> L-Arogenate. Oxaloacetate + L-Arogenate <=> L-Aspartate + Prephenate (R01731, EC 2.6.1.57). Catalysed by aromatic-amino-acid transaminase: tyrB.
* L-Arogenate <=> L-Phenylalanine. L-Arogenate <=> L-Phenylalanine + H2O + CO2 (R00691, EC 4.2.1.51). Catalysed by chorismate mutase / prephenate dehydratase: pheA.
* O-Acetyl-L-serine + Hydrogen sulfide <=> L-Cysteine. O-Acetyl-L-serine + Hydrogen sulfide <=> L-Cysteine + Acetate (R00897, EC 2.5.1.47). Catalysed by cysteine synthase: cysM (XOO0758), cysK (XOO3409).
* L-Glutamate + L-Cysteine => gamma-L-Glutamyl-L-cysteine. ATP + L-Glutamate + L-Cysteine <=> ADP + Orthophosphate + gamma-L-Glutamyl-L-cysteine (R00894, EC 6.3.2.2). Catalysed by glutamate---cysteine ligase: gsh1 (XOO3873), gsh1 (XOO3877).
* L-Histidine => Hercynine. L-Histidine + 3 S-Adenosyl-L-methionine + H+ <=> Hercynine + 3 S-Adenosyl-L-homocysteine (R01169, EC 2.1.1.44). Catalysed by L-histidine Nalpha-methyltransferase: XOO4508.
* trans,trans-Farnesyl diphosphate <=> di-trans,poly-cis-Undecaprenyl diphosphate. trans,trans-Farnesyl diphosphate + 8 Isopentenyl diphosphate <=> di-trans,poly-cis-Undecaprenyl diphosphate + 8 Diphosphate (R06447, EC 2.5.1.31). Catalysed by undecaprenyl diphosphate synthase: uppS (XOO1972).
* trans,trans-Farnesyl diphosphate <=> all-trans-Octaprenyl diphosphate. trans,trans-Farnesyl diphosphate + 5 Isopentenyl diphosphate <=> all-trans-Octaprenyl diphosphate + 5 Diphosphate (R09248, EC 2.5.1.90). Catalysed by octaprenyl-diphosphate synthase: ispB (XOO1438).
* Protein C-terminal S-farnesyl-L-cysteine <=> Protein C-terminal S-farnesyl-L-cysteine methyl ester. S-Adenosyl-L-methionine + Protein C-terminal S-farnesyl-L-cysteine <=> S-Adenosyl-L-homocysteine + Protein C-terminal S-farnesyl-L-cysteine methyl ester (R04496, EC 2.1.1.100). Catalysed by protein-S-isoprenylcysteine O-methyltransferase: STE14 (XOO0023).
* Acyl-carrier protein + Malonyl-CoA <=> Malonyl-[acyl-carrier protein]. Malonyl-CoA + Acyl-carrier protein <=> CoA + Malonyl-[acyl-carrier protein] (R01626, EC 2.3.1.39). Catalysed by [acyl-carrier-protein] S-malonyltransferase: fabD (XOO0880).
* Acetyl-CoA <=> Malonyl-CoA. ATP + Acetyl-CoA + HCO3- <=> ADP + Orthophosphate + Malonyl-CoA (R00742, EC 6.4.1.2). Catalysed by acetyl-CoA carboxylase, biotin carboxylase subunit: accC (XOO0556); acetyl-CoA carboxylase carboxyl transferase subunit alpha: accA (XOO1961); acetyl-CoA carboxylase carboxyl transferase subunit beta: accD (XOO3250); acetyl-CoA carboxylase biotin carboxyl carrier protein: bccP (XOO0558).
* Acetaldehyde <=> Acetate. Acetaldehyde + NAD+ + H2O <=> Acetate + NADH + H+ (R00710, EC 1.2.1.3). Catalysed by aldehyde dehydrogenase (NAD+): badH (XOO3729).
* Acetate <=> Acetyl-CoA. ATP + Acetate + CoA <=> AMP + Diphosphate + Acetyl-CoA (R00235, EC 6.2.1.1). Catalysed by acetyl-CoA synthetase: acs (XOO4544).
* Propanoyl-CoA + Acetyl-CoA <=> 2-Methylacetoacetyl-CoA. Propanoyl-CoA + Acetyl-CoA <=> CoA + 2-Methylacetoacetyl-CoA (R00927, EC 2.3.1.16). Catalysed by acetyl-CoA acyltransferase: fadA.
* cis-beta-D-Glucosyl-2-hydroxycinnamate <=> cis-2-Hydroxycinnamate. cis-beta-D-Glucosyl-2-hydroxycinnamate + H2O <=> cis-2-Hydroxycinnamate + D-Glucose (R04998, EC 3.2.1.21). Catalysed by beta-glucosidase: BglX (XOO1779), bglS (XOO2352), celD (XOO2356), bglX (XOO4123), BglX (XOO4423).
* Malonyl-CoA <=> Dodecanoyl-[acyl-carrier protein]. Malonyl-CoA + Acetyl-CoA <=> Dodecanoyl-[acyl-carrier protein] (R11671). Catalysed by 3-oxoacyl-[acyl-carrier protein] reductase: FabG (XOO0234), fabG (XOO0459), fabG (XOO0881); [acyl-carrier-protein] S-malonyltransferase: fabD.
* Pyruvate <=> Phosphoenolpyruvate. ATP + Pyruvate + H2O <=> AMP + Phosphoenolpyruvate + Orthophosphate (R00199, EC 2.7.9.2). Catalysed by pyruvate, water dikinase: ppsA (XOO2211).
* Pyruvate <=> Phosphoenolpyruvate. ATP + Pyruvate <=> ADP + Phosphoenolpyruvate (R00200, EC 2.7.1.40). Catalysed by pyruvate kinase: pykA (XOO3413).
* Pyruvate <=> Acetyl-CoA. Pyruvate + CoA + NAD+ <=> Acetyl-CoA + CO2 + NADH + H+ (R00209, EC 1.2.1.104). Catalysed by pyruvate dehydrogenase E1 component: aceE (XOO4248); dihydrolipoyl dehydrogenase: lpdA, ldp; pyruvate dehydrogenase E2 component (dihydrolipoyllysine-residue acetyltransferase): phdB (XOO0720).
* Feruloyl-CoA <=> 4-Hydroxy-3-methoxyphenyl-beta-hydroxypropanoyl-CoA. Feruloyl-CoA + H2O <=> 4-Hydroxy-3-methoxyphenyl-beta-hydroxypropanoyl-CoA (R05772, EC 4.1.2.61). Catalysed by feruloyl-CoA hydratase/lyase: fadB (XOO3728).
* 4-Hydroxy-3-methoxyphenyl-beta-hydroxypropanoyl-CoA <=> 4-Hydroxy-3-methoxy-benzaldehyde. 4-Hydroxy-3-methoxyphenyl-beta-hydroxypropanoyl-CoA <=> 4-Hydroxy-3-methoxy-benzaldehyde + Acetyl-CoA (R05773, EC 4.1.2.61). Catalysed by feruloyl-CoA hydratase/lyase: fadB.
* L-Tyrosine <=> 3-(4-Hydroxyphenyl)pyruvate. L-Tyrosine + 2-Oxoglutarate <=> 3-(4-Hydroxyphenyl)pyruvate + L-Glutamate (R00734, EC 2.6.1.57, 2.6.1.9). Catalysed by histidinol-phosphate aminotransferase: hisC; aromatic-amino-acid transaminase: tyrB.
* Dimethylallyl diphosphate <=> tRNA containing 6-isopentenyladenosine. Dimethylallyl diphosphate + tRNA adenine <=> Diphosphate + tRNA containing 6-isopentenyladenosine (R01122, EC 2.5.1.75). Catalysed by tRNA dimethylallyltransferase: miaA (XOO2947).
* Dimethylallyl diphosphate <=> 1-Hydroxy-2-methyl-2-butenyl 4-diphosphate. Dimethylallyl diphosphate + 2 Oxidized ferredoxin + H2O <=> 1-Hydroxy-2-methyl-2-butenyl 4-diphosphate + 2 Reduced ferredoxin + 2 H+ (R08210, EC 1.17.7.4). Catalysed by 4-hydroxy-3-methylbut-2-en-1-yl diphosphate reductase: lytB.
* Menaquinone <=> Menaquinol. Menaquinone + H+ + NADH <=> Menaquinol + NAD+ (R02964, EC 1.6.5.2). Catalysed by NAD(P)H dehydrogenase (quinone): wrbA (XOO0665), WrbA (XOO3617); NAD(P)H dehydrogenase (quinone): XOO4329.
* 2,3-Dihydroxybenzoate <=> Enterochelin. 6 ATP + 3 2,3-Dihydroxybenzoate + 3 L-Serine <=> Enterochelin + 6 AMP + 6 Diphosphate (R07644, EC 6.3.2.14). Catalysed by enterobactin synthetase component D / holo-[acyl-carrier protein] synthase: EntD (XOO3083).
* Phylloquinol <=> Phylloquinone. Phylloquinone + NADH + H+ <=> Phylloquinol + NAD+ (R03816, EC 1.6.5.2). Catalysed by NAD(P)H dehydrogenase (quinone): wrbA, WrbA; NAD(P)H dehydrogenase (quinone): XOO4329.
* L-Valine <=> 3-Methyl-2-oxobutanoic acid. L-Valine + Pyruvate <=> 3-Methyl-2-oxobutanoic acid + L-Alanine (R01215, EC 2.6.1.66). Catalysed by alanine-synthesizing transaminase: aspC (XOO1094).
* L-Valine <=> 3-Methyl-2-oxobutanoic acid. L-Valine + H2O + NAD+ <=> 3-Methyl-2-oxobutanoic acid + Ammonia + NADH + H+ (R01434, EC 1.4.1.9). Catalysed by leucine dehydrogenase: leu (XOO1883).
* L-Isoleucine <=> (S)-3-Methyl-2-oxopentanoic acid. L-Isoleucine + NAD+ + H2O <=> (S)-3-Methyl-2-oxopentanoic acid + Ammonia + NADH + H+ (R02196, EC 1.4.1.9). Catalysed by leucine dehydrogenase: leu.
* 2-Oxoglutarate <=> Succinyl-CoA. 2-Oxoglutarate + CoA + NAD+ <=> Succinyl-CoA + CO2 + NADH + H+ (R08549, EC 1.2.1.105). Catalysed by 2-oxoglutarate dehydrogenase E1 component: odhA (XOO2044); dihydrolipoyl dehydrogenase: lpdA, ldp; 2-oxoglutarate dehydrogenase E2 component (dihydrolipoamide succinyltransferase): sucB (XOO2043).
* L-Glutamate <=> 2-Oxoglutarate. 2 L-Glutamate + NADP+ <=> L-Glutamine + 2-Oxoglutarate + NADPH + H+ (R00114, EC 1.4.1.13). Catalysed by glutamate synthase (NADPH) large chain: gltB (XOO0177); glutamate synthase (NADPH) small chain: gltD (XOO0178).
* L-Glutamate <=> L-Glutamyl 5-phosphate. ATP + L-Glutamate <=> ADP + L-Glutamyl 5-phosphate (R00239, EC 2.7.2.11). Catalysed by glutamate 5-kinase: proB (XOO2666).
* L-Glutamate <=> N-Acetyl-L-glutamate. Acetyl-CoA + L-Glutamate <=> CoA + N-Acetyl-L-glutamate (R00259, EC 2.3.1.1). Catalysed by bifunctional N-acetylglutamate synthase/kinase: argB (XOO2672).
* N-Acetyl-L-glutamate <=> N-Acetyl-L-glutamate 5-phosphate. ATP + N-Acetyl-L-glutamate <=> ADP + N-Acetyl-L-glutamate 5-phosphate (R02649, EC 2.7.2.8). Catalysed by bifunctional N-acetylglutamate synthase/kinase: argB.
* Uroporphyrinogen I <=> Coproporphyrinogen I. Uroporphyrinogen I <=> Coproporphyrinogen I + 4 CO2 (R04972, EC 4.1.1.37). Catalysed by uroporphyrinogen decarboxylase: hemE.
* Heme <=> Heme O. Heme + H2O + trans,trans-Farnesyl diphosphate <=> Heme O + Diphosphate (R07411, EC 2.5.1.141). Catalysed by heme o synthase: coxD (XOO4132).
* Heme O <=> Heme A. Heme O + H2O + 2 Acceptor <=> Heme A + 2 Reduced acceptor (R07412, EC 1.17.99.9). Catalysed by heme a synthase: CtaA (XOO4133).
* 3-Phospho-D-glycerate <=> 3-Phospho-D-glyceroyl phosphate. ATP + 3-Phospho-D-glycerate <=> ADP + 3-Phospho-D-glyceroyl phosphate (R01512, EC 2.7.2.3). Catalysed by phosphoglycerate kinase: pgk (XOO3415).
* 3-Phospho-D-glycerate <=> 3-Phosphonooxypyruvate. 3-Phospho-D-glycerate + NAD+ <=> 3-Phosphonooxypyruvate + NADH + H+ (R01513, EC 1.1.1.95). Catalysed by D-3-phosphoglycerate dehydrogenase / 2-oxoglutarate reductase: serA (XOO2143), serA (XOO4585).
* L-Serine <=> Pyruvate. L-Serine <=> Pyruvate + Ammonia (R00220, EC 4.3.1.17, 4.3.1.19). Catalysed by L-serine dehydratase: sdaA (XOO1821); threonine dehydratase: ilvA (XOO0228).
* O-Phospho-L-serine <=> 3-Phosphonooxypyruvate. O-Phospho-L-serine + 2-Oxoglutarate <=> 3-Phosphonooxypyruvate + L-Glutamate (R04173, EC 2.6.1.52). Catalysed by phosphoserine aminotransferase: serC (XOO2388).
* L-Serine <=> L-Cysteine. L-Serine + Hydrogen sulfide <=> L-Cysteine + H2O (R00891, EC 4.2.1.22). Catalysed by cystathionine beta-synthase: cysB (XOO0777).
* L-Serine <=> L-Cystathionine. L-Serine + L-Homocysteine <=> L-Cystathionine + H2O (R01290, EC 4.2.1.22). Catalysed by cystathionine beta-synthase: cysB.
* L-Cystathionine <=> L-Cysteine. L-Cystathionine + H2O <=> L-Cysteine + Ammonia + 2-Oxobutanoate (R01001, EC 4.4.1.1). Catalysed by cystathionine gamma-lyase: metB (XOO0778).
* L-Homocysteine <=> L-Methionine. 5-Methyltetrahydrofolate + L-Homocysteine <=> Tetrahydrofolate + L-Methionine (R00946, EC 2.1.1.13). Catalysed by 5-methyltetrahydrofolate--homocysteine methyltransferase: metH2 (XOO2073), metH (XOO2074).
* 2-(2'-Methylthio)ethylmalic acid <=> 3-(2'-Methylthio)ethylmalic acid (R08620, EC 4.2.1.170). Catalysed by 3-isopropylmalate/(R)-2-methylmalate dehydratase large subunit: leuC.
* 2-Oxo-5-methylthiopentanoic acid <=> Homomethionine. 2-Oxo-5-methylthiopentanoic acid + L-Amino acid <=> Homomethionine + 2-Oxo acid (R08622, EC 2.6.1.-). Catalysed by branched-chain amino acid aminotransferase: ilvE.
* L-Homocysteine <=> L-Methionine. 5-Methyltetrahydropteroyltri-L-glutamate + L-Homocysteine <=> Tetrahydropteroyltri-L-glutamate + L-Methionine (R04405, EC 2.1.1.14). Catalysed by 5-methyltetrahydropteroyltriglutamate--homocysteine methyltransferase: metE (XOO4333).
* L-Homocysteine <=> L-Methionine. S-Methyl-L-methionine + L-Homocysteine <=> 2 L-Methionine (R11063, EC 2.1.1.10). Catalysed by homocysteine S-methyltransferase: mmuM (XOO1930).
* D-Glycerate <=> 2-Phospho-D-glycerate. D-Glycerate + ATP <=> 2-Phospho-D-glycerate + ADP (R08572, EC 2.7.1.165). Catalysed by glycerate 2-kinase: glxK (XOO4620).
* 2-Phospho-D-glycerate <=> Phosphoenolpyruvate. 2-Phospho-D-glycerate <=> Phosphoenolpyruvate + H2O (R00658, EC 4.2.1.11). Catalysed by enolase 1/2/3: eno (XOO2963).
* 2-Phospho-D-glycerate <=> 3-Phospho-D-glycerate (R01518, EC 5.4.2.11). Catalysed by 2,3-bisphosphoglycerate-dependent phosphoglycerate mutase: gpm (XOO1460).
* Ammonia <=> L-Glutamine. L-Glutamine + H2O <=> L-Glutamate + Ammonia (R00256, EC 6.3.5.5). Catalysed by carbamoyl-phosphate synthase large subunit: carB; carbamoyl-phosphate synthase small subunit: carA.
* L-Proline <=> (S)-1-Pyrroline-5-carboxylate. L-Proline + NAD+ <=> (S)-1-Pyrroline-5-carboxylate + NADH + H+ (R01248, EC 1.5.1.2). Catalysed by pyrroline-5-carboxylate reductase: proC (XOO1416).
* L-Proline <=> (S)-1-Pyrroline-5-carboxylate. L-Proline + NADP+ <=> (S)-1-Pyrroline-5-carboxylate + NADPH + H+ (R01251, EC 1.5.1.2). Catalysed by pyrroline-5-carboxylate reductase: proC.
* L-Proline <=> (S)-1-Pyrroline-5-carboxylate. L-Proline + Quinone <=> (S)-1-Pyrroline-5-carboxylate + Hydroquinone (R01253, EC 1.5.5.2). Catalysed by RHH-type transcriptional regulator, proline utilization regulon repressor / proline dehydrogenase / delta 1-pyrroline-5-carboxylate dehydrogenase: putA (XOO4145).
* Links D-Glyceraldehyde and D-Glycerate. D-Glyceraldehyde + NAD+ + H2O <=> D-Glycerate + NADH + H+ (R01752, EC 1.2.1.3). Catalysed by aldehyde dehydrogenase (NAD+): badH.
* CDP-diacylglycerol <=> Phosphatidylserine. CDP-diacylglycerol + L-Serine <=> CMP + Phosphatidylserine (R01800, EC 2.7.8.8). Catalysed by CDP-diacylglycerol---serine O-phosphatidyltransferase: pssA (XOO0811), pssA (XOO2219).
* Phosphatidate <=> CDP-diacylglycerol. CTP + Phosphatidate <=> Diphosphate + CDP-diacylglycerol (R01799, EC 2.7.7.41). Catalysed by phosphatidate cytidylyltransferase: cdsA (XOO1971).
* Phosphatidate <=> 1-Acyl-sn-glycerol 3-phosphate. Phosphatidate + CoA <=> 1-Acyl-sn-glycerol 3-phosphate + Acyl-CoA (R02241, EC 2.3.1.51). Catalysed by 1-acyl-sn-glycerol-3-phosphate acyltransferase: PlsC (XOO4496).
* Phosphatidylcholine <=> 1,2-Diacyl-sn-glycerol. Phosphatidylcholine + H2O <=> 1,2-Diacyl-sn-glycerol + Choline phosphate (R01312, EC 3.1.4.3). Catalysed by phospholipase C: plcN (XOO1651), PlcC (XOO3682).
* 1,2-Diacyl-sn-glycerol <=> Phosphatidate. ATP + 1,2-Diacyl-sn-glycerol <=> ADP + Phosphatidate (R02240, EC 2.7.1.107). Catalysed by diacylglycerol kinase (ATP): dgkA (XOO3757).
* Phosphatidylcholine <=> (9Z,12Z,15Z)-Octadecatrienoic acid. Phosphatidylcholine + H2O <=> 1-Acyl-sn-glycero-3-phosphocholine + (9Z,12Z,15Z)-Octadecatrienoic acid (R07859, EC 3.1.1.4). Catalysed by phospholipase A1/A2: PldA (XOO2334).
* Phosphatidylcholine <=> (9Z,12Z,15Z)-Octadecatrienoic acid. Phosphatidylcholine + H2O <=> 2-Acyl-sn-glycero-3-phosphocholine + (9Z,12Z,15Z)-Octadecatrienoic acid (R07860, EC 3.1.1.32). Catalysed by phospholipase A1/A2: PldA.
* Phosphatidylethanolamine <=> 1,2-Diacyl-sn-glycerol. Phosphatidylethanolamine + H2O <=> 1,2-Diacyl-sn-glycerol + Ethanolamine phosphate (R02052, EC 3.1.4.3). Catalysed by phospholipase C: plcN, PlcC.
* ADP <=> ATP. ATP + NDP <=> ADP + Nucleoside triphosphate (R00331, EC 2.7.4.6). Catalysed by nucleoside-diphosphate kinase: ndk (XOO2535).
* L-Glutamate 5-semialdehyde <=> L-Glutamyl 5-phosphate. L-Glutamate 5-semialdehyde + Orthophosphate + NADP+ <=> L-Glutamyl 5-phosphate + NADPH + H+ (R03313, EC 1.2.1.41). Catalysed by glutamate-5-semialdehyde dehydrogenase: proA (XOO2665).
